1946016.0 (lanl/friendlyNets): Galactose metabolism
Organism: Alistipes sp. UBA936
3 reactions and 3 genes.
The model file names no subsystems; reactions are grouped by the subsystem or pathway that their identifiers have in BiGG, VMH, KEGG or MetaCyc, so a group may be only a fragment of its pathway.

reaction | equation | compartment | EC | gene rule | PMID
rxn02314_c0: ATP:D-tagatose-6-phosphate 1-phosphotransferase | D-Tagatose 6-phosphate + ATP => D-Tagatose 1,6-biphosphate + ADP + H+ | cytosol | 2.7.1.11, 2.7.1.144, 2.7.1.56 | MCX4300900.1 | -
rxn00214_c0: UDPglucose 4-epimerase | UDP-glucose <=> UDP-galactose | cytosol | 5.1.3.2 | MCX4302290.1 | -
rxn00808_c0: ATP:D-galactose 1-phosphotransferase | ATP + Galactose => D-Galactose 1-phosphate + ADP + H+ | cytosol | 2.7.1.6 | MCX4300723.1 | -

Genes: MCX4300900.1, MCX4302290.1, MCX4300723.1